Path2Models BMID000000141180: Benzoate degradation
Organism: Spirochaeta coccoides (strain ATCC BAA-1237 / DSM 17374 / SPN1)
1 reaction and 1 gene.
The model assigns no subsystems; reactions are grouped by the KEGG pathway of their KEGG reaction, so a group may be only a fragment of its pathway. Arrows are two-way because the pipeline did not curate directions.

1. acetaldehyde:NAD+ oxidoreductase (CoA-acetylating), EC 1.2.1.10
   H(+) + NADH(2-) + acetyl-CoA(4-) ⇌ CoA + acetaldehyde + NAD(+)  (intracellular)
   Genes: Spico_0344